MegaModel for ASV00041;seqs=738577;samples=964 from 1 members (ModelSEED/MicrobiomeNotebooks): Transport, Outer Membrane Porin
Organism: an organism or community that the file does not name
41 reactions.
The model file names no subsystems; reactions are grouped by the subsystem or pathway that their identifiers have in BiGG, VMH, KEGG or MetaCyc, so a group may be only a fragment of its pathway.

1. acetoacetate diffusion extracellular to periplasm
   Acetoacetate [extracellular space] <-> Acetoacetate [periplasm]

2. 2-Oxoglutarate diffusion extracellular to periplasm
   2-Oxoglutarate [extracellular space] <-> 2-Oxoglutarate [periplasm]

3. Biotin diffusion extracellular to periplasm
   Biotin [extracellular space] <-> Biotin [periplasm]

4. butanesulfonate diffusion extracellular to periplasm
   butanesulfonate [extracellular space] <-> butanesulfonate [periplasm]

5. butyrate diffusion extracellular to periplasm
   Butyrate [extracellular space] <-> Butyrate [periplasm]

6. calcium(2+) diffusion extracellular to periplasm, EC 3.6.3.8
   calcium(2+) [extracellular space] <-> calcium(2+) [periplasm]

7. Cadmium diffusion extracellular to periplasm
   Cadmium [extracellular space] <-> Cadmium [periplasm]

8. L-cysteinylglycine diffusion extracellular to periplasm
   L-cysteinylglycine [extracellular space] <-> L-cysteinylglycine [periplasm]

9. Citrate diffusion extracellular to periplasm
   Citrate [extracellular space] <-> Citrate [periplasm]

10. Chloride diffusion extracellular to periplasm
   Chloride [extracellular space] <-> Chloride [periplasm]

11. carbon dioxide diffusion extracellular to periplasm
   CO2 [extracellular space] <-> CO2 [periplasm]

12. Co2+ diffusion extracellular to periplasm
   Co2+ [extracellular space] <-> Co2+ [periplasm]

13. Cu2+ diffusion extracellular to periplasm
   Cu2+ [extracellular space] <-> Cu2+ [periplasm]

14. 2-deoxy-D-ribose diffusion extracellular to periplasm
   2-deoxy-D-ribose [extracellular space] <-> 2-deoxy-D-ribose [periplasm]

15. ethanesulfonate diffusion extracellular to periplasm
   ethanesulfonate [extracellular space] <-> ethanesulfonate [periplasm]

16. Fe2+ diffusion extracellular to periplasm
   Fe2+ [extracellular space] <-> Fe2+ [periplasm]

17. Fe3+ diffusion extracellular to periplasm
   Fe3+ [extracellular space] <-> Fe3+ [periplasm]

18. Formate diffusion extracellular to periplasm
   Formate [extracellular space] <-> Formate [periplasm]

19. Fumarate diffusion extracellular to periplasm
   Fumarate [extracellular space] <-> Fumarate [periplasm]

20. glycine betaine diffusion extracellular to periplasm
   glycine betaine [extracellular space] <-> glycine betaine [periplasm]

21. Glycerol 3-phosphate diffusion extracellular to periplasm
   Glycerol 3-phosphate [extracellular space] <-> Glycerol 3-phosphate [periplasm]

22. Water diffusion extracellular to periplasm
   H2O [extracellular space] <-> H2O [periplasm]

23. Hg2+ diffusion extracellular to periplasm
   Hg2+ [extracellular space] <-> Hg2+ [periplasm]

24. proton diffusion extracellular to periplasm
   H+ [extracellular space] <-> H+ [periplasm]

25. Isethionic acid diffusion extracellular to periplasm
   Isethionic acid [extracellular space] <-> Isethionic acid [periplasm]

26. potassium diffusion extracellular to periplasm
   potassium [extracellular space] <-> potassium [periplasm]

27. magnesium diffusion extracellular to periplasm
   magnesium [extracellular space] <-> magnesium [periplasm]

28. methanesulfonate diffusion extracellular to periplasm
   methanesulfonate [extracellular space] <-> methanesulfonate [periplasm]

29. Nicotinate diffusion extracellular to periplasm
   Nicotinate [extracellular space] <-> Nicotinate [periplasm]

30. Ammonium diffusion extracellular to periplasm
   Ammonium [extracellular space] <-> Ammonium [periplasm]

31. O2 diffusion extracellular to periplasm
   O2 [extracellular space] <-> O2 [periplasm]

32. hydrogenphosphate diffusion extracellular to periplasm
   phosphate [extracellular space] <-> phosphate [periplasm]

33. propionate diffusion extracellular to periplasm
   Propionate [extracellular space] <-> Propionate [periplasm]

34. Putrescine diffusion extracellular to periplasm
   Putrescine [extracellular space] <-> Putrescine [periplasm]

35. sulfate diffusion extracellular to periplasm
   sulfate [extracellular space] <-> sulfate [periplasm]

36. Spermidine diffusion extracellular to periplasm
   Spermidine [extracellular space] <-> Spermidine [periplasm]

37. Succinate diffusion extracellular to periplasm
   Succinate [extracellular space] <-> Succinate [periplasm]

38. sulfoacetate diffusion extracellular to periplasm
   sulfoacetate [extracellular space] <-> sulfoacetate [periplasm]

39. Taurine diffusion extracellular to periplasm
   Taurine [extracellular space] <-> Taurine [periplasm]

40. Thiamin diffusion extracellular to periplasm
   Thiamin [extracellular space] <-> Thiamin [periplasm]

41. uracil diffusion extracellular to periplasm
   uracil [extracellular space] <-> uracil [periplasm]